Metabolic pathways - Ensifer sp. PDNC004 (part 5 of 10)
KEGG pathway enp01100
Organism: Ensifer sp. PDNC004 (Prokaryotes > Bacteria > Alphaproteobacteria > Ensifer)
Genes are placed on KEGG's reference pathway by orthology. The organism may not use every step.

## KDO2-lipid A biosynthesis, Raetz pathway, LpxL-LpxM type (module M00060, partly present)
2) UDP-3-O-(3-hydroxytetradecanoyl)-N-acetylglucosamine <=> UDP-3-O-(3-hydroxytetradecanoyl)-D-glucosamine. UDP-3-O-(3-hydroxytetradecanoyl)-N-acetylglucosamine + H2O <=> UDP-3-O-(3-hydroxytetradecanoyl)-D-glucosamine + Acetate (R04587, EC 3.5.1.108). Catalysed by UDP-3-O-[3-hydroxymyristoyl] N-acetylglucosamine deacetylase: JVX98_08805.
3) UDP-3-O-(3-hydroxytetradecanoyl)-D-glucosamine <=> UDP-2,3-bis(3-hydroxytetradecanoyl)glucosamine. UDP-3-O-(3-hydroxytetradecanoyl)-D-glucosamine + (3R)-3-Hydroxytetradecanoyl-[acyl-carrier protein] <=> UDP-2,3-bis(3-hydroxytetradecanoyl)glucosamine + Acyl-carrier protein (R04550, EC 2.3.1.191). Catalysed by UDP-3-O-[3-hydroxymyristoyl] glucosamine N-acyltransferase: lpxD (JVX98_14240).
4) UDP-2,3-bis(3-hydroxytetradecanoyl)glucosamine <=> Lipid X. UDP-2,3-bis(3-hydroxytetradecanoyl)glucosamine + H2O <=> UMP + Lipid X (R04549, EC 3.6.1.54). Catalysed by UDP-2,3-diacylglucosamine hydrolase: JVX98_14225.
5) UDP-2,3-bis(3-hydroxytetradecanoyl)glucosamine + Lipid X <=> Lipid A disaccharide. UDP-2,3-bis(3-hydroxytetradecanoyl)glucosamine + Lipid X <=> UDP + Lipid A disaccharide (R04606, EC 2.4.1.182). Catalysed by lipid-A-disaccharide synthase: lpxB (JVX98_14220).
6) Lipid A disaccharide <=> 2,3,2'3'-Tetrakis(3-hydroxytetradecanoyl)-D-glucosaminyl-1,6-beta-D-glucosamine 1,4'-bisphosphate. ATP + Lipid A disaccharide <=> ADP + 2,3,2'3'-Tetrakis(3-hydroxytetradecanoyl)-D-glucosaminyl-1,6-beta-D-glucosamine 1,4'-bisphosphate (R04657, EC 2.7.1.130). Catalysed by tetraacyldisaccharide 4'-kinase: JVX98_18265.
7) 2,3,2'3'-Tetrakis(3-hydroxytetradecanoyl)-D-glucosaminyl-1,6-beta-D-glucosamine 1,4'-bisphosphate <=> 3-Deoxy-D-manno-octulosonyl-lipid IV(A). 2,3,2'3'-Tetrakis(3-hydroxytetradecanoyl)-D-glucosaminyl-1,6-beta-D-glucosamine 1,4'-bisphosphate + CMP-3-deoxy-D-manno-octulosonate <=> 3-Deoxy-D-manno-octulosonyl-lipid IV(A) + CMP (R04658, EC 2.4.99.12). Catalysed by 3-deoxy-D-manno-octulosonic-acid transferase: waaA (JVX98_18275).
8) 3-Deoxy-D-manno-octulosonyl-lipid IV(A) <=> KDO2-lipid IVA. 3-Deoxy-D-manno-octulosonyl-lipid IV(A) + CMP-3-deoxy-D-manno-octulosonate <=> KDO2-lipid IVA + CMP (R05074, EC 2.4.99.13). Catalysed by 3-deoxy-D-manno-octulosonic-acid transferase: waaA.
9) KDO2-lipid IVA <=> Lauroyl-KDO2-lipid IV(A). Reaction R05146. No gene is listed for this step.
10) Lauroyl-KDO2-lipid IV(A) <=> KDO2-lipid A. Reaction R05075. No gene is listed for this step.

## C5 isoprenoid biosynthesis, non-mevalonate pathway (module M00096, partly present)
1) D-Glyceraldehyde 3-phosphate + Pyruvate <=> 1-Deoxy-D-xylulose 5-phosphate. Pyruvate + D-Glyceraldehyde 3-phosphate <=> 1-Deoxy-D-xylulose 5-phosphate + CO2 (R05636, EC 2.2.1.7). Catalysed by 1-deoxy-D-xylulose-5-phosphate synthase: dxs (JVX98_17900).
2) 1-Deoxy-D-xylulose 5-phosphate <=> 2-C-Methyl-D-erythritol 4-phosphate. 2-C-Methyl-D-erythritol 4-phosphate + NADP+ <=> 1-Deoxy-D-xylulose 5-phosphate + NADPH + H+ (R05688, EC 1.1.1.267). Catalysed by 1-deoxy-D-xylulose-5-phosphate reductoisomerase: JVX98_24100.
3) 2-C-Methyl-D-erythritol 4-phosphate <=> 4-(Cytidine 5'-diphospho)-2-C-methyl-D-erythritol. 2-C-Methyl-D-erythritol 4-phosphate + CTP <=> 4-(Cytidine 5'-diphospho)-2-C-methyl-D-erythritol + Diphosphate (R05633, EC 2.7.7.60). Catalysed by 2-C-methyl-D-erythritol 4-phosphate cytidylyltransferase / 2-C-methyl-D-erythritol 2,4-cyclodiphosphate synthase: JVX98_14505.
4) 4-(Cytidine 5'-diphospho)-2-C-methyl-D-erythritol <=> 2-Phospho-4-(cytidine 5'-diphospho)-2-C-methyl-D-erythritol. 4-(Cytidine 5'-diphospho)-2-C-methyl-D-erythritol + ATP <=> 2-Phospho-4-(cytidine 5'-diphospho)-2-C-methyl-D-erythritol + ADP (R05634, EC 2.7.1.148). Catalysed by 4-diphosphocytidyl-2-C-methyl-D-erythritol kinase: JVX98_18110.
5) 2-Phospho-4-(cytidine 5'-diphospho)-2-C-methyl-D-erythritol <=> 2-C-Methyl-D-erythritol 2,4-cyclodiphosphate. 2-Phospho-4-(cytidine 5'-diphospho)-2-C-methyl-D-erythritol <=> 2-C-Methyl-D-erythritol 2,4-cyclodiphosphate + CMP (R05637, EC 4.6.1.12). Catalysed by 2-C-methyl-D-erythritol 4-phosphate cytidylyltransferase / 2-C-methyl-D-erythritol 2,4-cyclodiphosphate synthase: JVX98_14505.
6) 2-C-Methyl-D-erythritol 2,4-cyclodiphosphate <=> 1-Hydroxy-2-methyl-2-butenyl 4-diphosphate. 2-C-Methyl-D-erythritol 2,4-cyclodiphosphate + 2 Reduced ferredoxin <=> 1-Hydroxy-2-methyl-2-butenyl 4-diphosphate + H2O + 2 Oxidized ferredoxin (R08689, EC 1.17.7.1). Catalysed by (E)-4-hydroxy-3-methylbut-2-enyl-diphosphate synthase: ispG (JVX98_22890). Alternatively: 1-Hydroxy-2-methyl-2-butenyl 4-diphosphate + H2O + Oxidized flavodoxin <=> 2-C-Methyl-D-erythritol 2,4-cyclodiphosphate + Reduced flavodoxin (R10859, EC 1.17.7.3). Catalysed by (E)-4-hydroxy-3-methylbut-2-enyl-diphosphate synthase: ispG.
7) 1-Hydroxy-2-methyl-2-butenyl 4-diphosphate <=> Isopentenyl diphosphate. 1-Hydroxy-2-methyl-2-butenyl 4-diphosphate + 2 Reduced ferredoxin + 2 H+ <=> Isopentenyl diphosphate + 2 Oxidized ferredoxin + H2O (R05884, EC 1.17.7.4). Catalysed by 4-hydroxy-3-methylbut-2-en-1-yl diphosphate reductase: ispH (JVX98_17715).
8) Isopentenyl diphosphate <=> Dimethylallyl diphosphate. Reaction R01123. No gene is listed for this step.

## Pimeloyl-ACP biosynthesis, BioC-BioH pathway, malonyl-ACP => pimeloyl-ACP (module M00572, partly present)
1) Malonyl-[acyl-carrier protein] <=> Malonyl-[acp] methyl ester. Reaction R09543. No gene is listed for this step.
2) Malonyl-[acp] methyl ester <=> 3-Ketoglutaryl-[acp] methyl ester. Malonyl-[acp] methyl ester + Malonyl-[acyl-carrier protein] <=> 3-Ketoglutaryl-[acp] methyl ester + CO2 + Acyl-carrier protein (R10115, EC 2.3.1.179, 2.3.1.41). Catalysed by 3-oxoacyl-[acyl-carrier-protein] synthase I: fabB; 3-oxoacyl-[acyl-carrier-protein] synthase II: JVX98_11085, JVX98_11090, fabF.
3) 3-Ketoglutaryl-[acp] methyl ester <=> 3-Hydroxyglutaryl-[acp] methyl ester. 3-Ketoglutaryl-[acp] methyl ester + NADPH + H+ <=> 3-Hydroxyglutaryl-[acp] methyl ester + NADP+ (R10116, EC 1.1.1.100). Catalysed by 3-oxoacyl-[acyl-carrier protein] reductase: JVX98_05130, fabG, JVX98_18570, JVX98_20605, JVX98_23985, JVX98_28995, JVX98_29000, JVX98_29495.
4) 3-Hydroxyglutaryl-[acp] methyl ester <=> Enoylglutaryl-[acp] methyl ester. 3-Hydroxyglutaryl-[acp] methyl ester <=> Enoylglutaryl-[acp] methyl ester + H2O (R10117, EC 4.2.1.59). Catalysed by 3-hydroxyacyl-[acyl-carrier-protein] dehydratase: JVX98_11080, fabZ.
5) Enoylglutaryl-[acp] methyl ester <=> Glutaryl-[acp] methyl ester. Enoylglutaryl-[acp] methyl ester + NADPH + H+ <=> Glutaryl-[acp] methyl ester + NADP+ (R10118, EC 1.3.1.10). Catalysed by enoyl-[acyl-carrier protein] reductase I: fabI.
6) Glutaryl-[acp] methyl ester <=> 3-Ketopimeloyl-[acp] methyl ester. Glutaryl-[acp] methyl ester + Malonyl-[acyl-carrier protein] <=> 3-Ketopimeloyl-[acp] methyl ester + CO2 + Acyl-carrier protein (R10119, EC 2.3.1.179, 2.3.1.41). Catalysed by 3-oxoacyl-[acyl-carrier-protein] synthase I: fabB; 3-oxoacyl-[acyl-carrier-protein] synthase II: JVX98_11085, JVX98_11090, fabF.
7) 3-Ketopimeloyl-[acp] methyl ester <=> 3-Hydroxypimeloyl-[acp] methyl ester. 3-Ketopimeloyl-[acp] methyl ester + NADPH + H+ <=> 3-Hydroxypimeloyl-[acp] methyl ester + NADP+ (R10120, EC 1.1.1.100). Catalysed by 3-oxoacyl-[acyl-carrier protein] reductase: JVX98_05130, fabG, JVX98_18570, JVX98_20605, JVX98_23985, JVX98_28995, JVX98_29000, JVX98_29495.
8) 3-Hydroxypimeloyl-[acp] methyl ester <=> Enoylpimeloyl-[acp] methyl ester. 3-Hydroxypimeloyl-[acp] methyl ester <=> Enoylpimeloyl-[acp] methyl ester + H2O (R10121, EC 4.2.1.59). Catalysed by 3-hydroxyacyl-[acyl-carrier-protein] dehydratase: JVX98_11080, fabZ.
9) Enoylpimeloyl-[acp] methyl ester <=> Pimeloyl-[acyl-carrier protein] methyl ester. Enoylpimeloyl-[acp] methyl ester + NADPH + H+ <=> Pimeloyl-[acyl-carrier protein] methyl ester + NADP+ (R10122, EC 1.3.1.10). Catalysed by enoyl-[acyl-carrier protein] reductase I: fabI.
10) Pimeloyl-[acyl-carrier protein] methyl ester <=> Pimeloyl-[acyl-carrier protein]. Reaction R09725. No gene is listed for this step.

## Ubiquinone biosynthesis, prokaryotes, chorismate (+ polyprenyl-PP) => ubiquinol (module M00117, partly present)
1) Chorismate <=> 4-Hydroxybenzoate. Reaction R01302. No gene is listed for this step.
2) 4-Hydroxybenzoate + all-trans-Polyprenyl diphosphate <=> 4-Hydroxy-3-polyprenylbenzoate. all-trans-Polyprenyl diphosphate + 4-Hydroxybenzoate <=> 4-Hydroxy-3-polyprenylbenzoate + Diphosphate (R05000, EC 2.5.1.39). Catalysed by 4-hydroxybenzoate polyprenyltransferase: JVX98_09520, JVX98_17995.
3) 4-Hydroxy-3-polyprenylbenzoate <=> 2-Polyprenylphenol. 2-Polyprenylphenol + CO2 <=> 4-Hydroxy-3-polyprenylbenzoate (R04985, EC 4.1.1.98). Catalysed by 4-hydroxy-3-polyprenylbenzoate decarboxylase: JVX98_00330; flavin prenyltransferase: JVX98_00335, JVX98_28930.
4) 2-Polyprenylphenol <=> 2-Polyprenyl-6-hydroxyphenol. Reaction R08768. No gene is listed for this step.
5) 2-Polyprenyl-6-hydroxyphenol <=> 2-Polyprenyl-6-methoxyphenol. 2-Polyprenyl-6-hydroxyphenol + S-Adenosyl-L-methionine <=> 2-Polyprenyl-6-methoxyphenol + S-Adenosyl-L-homocysteine (R08769, EC 2.1.1.222). Catalysed by 2-polyprenyl-6-hydroxyphenyl methylase / 3-demethylubiquinone-9 3-methyltransferase: ubiG (JVX98_26135).
6) 2-Polyprenyl-6-methoxyphenol <=> 2-Methoxy-6-all-trans-polyprenyl-1,4-benzoquinol. 2-Polyprenyl-6-methoxyphenol + Oxygen <=> 2-Methoxy-6-all-trans-polyprenyl-1,4-benzoquinol + H2O (R12658, EC 1.14.13.-). Catalysed by 2-octaprenyl-6-methoxyphenol hydroxylase: JVX98_13760, JVX98_23285.
7) 2-Methoxy-6-all-trans-polyprenyl-1,4-benzoquinol <=> 5-Methoxy-2-methyl-3-(all-trans-polyprenyl)benzene-1,4-diol. S-Adenosyl-L-methionine + 2-Methoxy-6-all-trans-polyprenyl-1,4-benzoquinol <=> S-Adenosyl-L-homocysteine + 5-Methoxy-2-methyl-3-(all-trans-polyprenyl)benzene-1,4-diol (R09737, EC 2.1.1.201). Catalysed by demethylmenaquinone methyltransferase / 2-methoxy-6-polyprenyl-1,4-benzoquinol methylase: ubiE (JVX98_20585).
8) 5-Methoxy-2-methyl-3-(all-trans-polyprenyl)benzene-1,4-diol <=> 3-Demethylubiquinol. 5-Methoxy-2-methyl-3-(all-trans-polyprenyl)benzene-1,4-diol + Reduced acceptor + Oxygen <=> 3-Demethylubiquinol + Acceptor + H2O (R12067, EC 1.14.99.60). Catalysed by 3-demethoxyubiquinol 3-hydroxylase: JVX98_12020.
9) 3-Demethylubiquinol <=> Ubiquinol. S-Adenosyl-L-methionine + 3-Demethylubiquinol <=> S-Adenosyl-L-homocysteine + Ubiquinol (R12657, EC 2.1.1.64). Catalysed by 2-polyprenyl-6-hydroxyphenyl methylase / 3-demethylubiquinone-9 3-methyltransferase: ubiG.

## Ubiquinone biosynthesis, O2-independent, prokaryotes, chorismate (+ polyprenyl-PP) => ubiquinol (module M00989, partly present)
1) Chorismate <=> 4-Hydroxybenzoate. Reaction R01302. No gene is listed for this step.
2) 4-Hydroxybenzoate + all-trans-Polyprenyl diphosphate <=> 4-Hydroxy-3-polyprenylbenzoate. Reaction R05000 (JVX98_09520, JVX98_17995), as in step 2 of module M00117.
3) 4-Hydroxy-3-polyprenylbenzoate <=> 2-Polyprenylphenol. Reaction R04985 (JVX98_00330, JVX98_00335, JVX98_28930), as in step 3 of module M00117.
4) 2-Polyprenylphenol <=> 2-Polyprenyl-6-hydroxyphenol. 2-Polyprenylphenol + Prephenate + Acceptor <=> 2-Polyprenyl-6-hydroxyphenol + Phenylpyruvate + CO2 + Reduced acceptor (R13439, EC 1.97.1.15). Catalysed by 2-(all-trans-polyprenyl)phenol 6-hydroxylase (prephenate) UbiU: JVX98_00320; 2-(all-trans-polyprenyl)phenol 6-hydroxylase (prephenate) UbiV: JVX98_00315.
5) 2-Polyprenyl-6-hydroxyphenol <=> 2-Polyprenyl-6-methoxyphenol. Reaction R08769 (ubiG), as in step 5 of module M00117.
6) 2-Polyprenyl-6-methoxyphenol <=> 2-Methoxy-6-all-trans-polyprenyl-1,4-benzoquinol. 2-Polyprenyl-6-methoxyphenol + Prephenate + Acceptor <=> 2-Methoxy-6-all-trans-polyprenyl-1,4-benzoquinol + Phenylpyruvate + CO2 + Reduced acceptor (R13440, EC 1.97.1.15). Catalysed by 2-(all-trans-polyprenyl)phenol 6-hydroxylase (prephenate) UbiU: JVX98_00320; 2-(all-trans-polyprenyl)phenol 6-hydroxylase (prephenate) UbiV: JVX98_00315.
7) 2-Methoxy-6-all-trans-polyprenyl-1,4-benzoquinol <=> 5-Methoxy-2-methyl-3-(all-trans-polyprenyl)benzene-1,4-diol. Reaction R09737 (ubiE), as in step 7 of module M00117.
8) 5-Methoxy-2-methyl-3-(all-trans-polyprenyl)benzene-1,4-diol <=> 3-Demethylubiquinol. 5-Methoxy-2-methyl-3-(all-trans-polyprenyl)benzene-1,4-diol + Prephenate + Acceptor <=> 3-Demethylubiquinol + Phenylpyruvate + CO2 + Reduced acceptor (R13441, EC 1.97.1.15). Catalysed by 2-(all-trans-polyprenyl)phenol 6-hydroxylase (prephenate) UbiU: JVX98_00320; 2-(all-trans-polyprenyl)phenol 6-hydroxylase (prephenate) UbiV: JVX98_00315.
9) 3-Demethylubiquinol <=> Ubiquinol. Reaction R12657 (ubiG), as in step 9 of module M00117.

## De novo pyrimidine biosynthesis, glutamine (+ PRPP) => UMP (module M00051, partly present)
1) L-Glutamine <=> Carbamoyl phosphate. 2 ATP + L-Glutamine + HCO3- + H2O <=> 2 ADP + Orthophosphate + L-Glutamate + Carbamoyl phosphate (R00575, EC 6.3.5.5). Catalysed by carbamoyl-phosphate synthase large subunit: JVX98_07345, carB (JVX98_12540), JVX98_27015; carbamoyl-phosphate synthase small subunit: carA (JVX98_28040).
2) Carbamoyl phosphate <=> N-Carbamoyl-L-aspartate. Carbamoyl phosphate + L-Aspartate <=> Orthophosphate + N-Carbamoyl-L-aspartate (R01397, EC 2.1.3.2). Catalysed by aspartate carbamoyltransferase catalytic subunit: JVX98_15365.
3) N-Carbamoyl-L-aspartate <=> (S)-Dihydroorotate. (S)-Dihydroorotate + H2O <=> N-Carbamoyl-L-aspartate (R01993, EC 3.5.2.3). Catalysed by dihydroorotase: JVX98_04460, JVX98_15370, pyrC (JVX98_19995).
4) (S)-Dihydroorotate <=> Orotate. (S)-Dihydroorotate + Quinone <=> Orotate + Hydroquinone (R01868, EC 1.3.5.2). Catalysed by dihydroorotate dehydrogenase: JVX98_19640.
5) Orotate + 5-Phospho-alpha-D-ribose 1-diphosphate <=> Orotidine 5'-phosphate. Orotidine 5'-phosphate + Diphosphate <=> Orotate + 5-Phospho-alpha-D-ribose 1-diphosphate (R01870, EC 2.4.2.10). Catalysed by orotate phosphoribosyltransferase: JVX98_19990.
6) Orotidine 5'-phosphate <=> UMP. Orotidine 5'-phosphate <=> UMP + CO2 (R00965, EC 4.1.1.23). Catalysed by orotidine-5'-phosphate decarboxylase: pyrF (JVX98_20820).

## Lysine degradation, bacteria, L-lysine => D-lysine => succinate (module M00960, partly present)
1) L-Lysine <=> D-Lysine (R00460, EC 5.1.1.10). Catalysed by amino-acid racemase: JVX98_04440.
2) D-Lysine <=> 6-Amino-2-oxohexanoate (R13034). Catalysed by D-lysine oxidase: JVX98_06680, JVX98_18575.
3) 6-Amino-2-oxohexanoate <=> Delta1-Piperideine-2-carboxylate. 6-Amino-2-oxohexanoate <=> Delta1-Piperideine-2-carboxylate + H2O (R04175). Non-enzymatic.
4) Delta1-Piperideine-2-carboxylate <=> L-Pipecolate. L-Pipecolate + NADP+ <=> Delta1-Piperideine-2-carboxylate + NADPH + H+ (R02203, EC 1.5.1.21). Catalysed by delta1-piperideine-2-carboxylate reductase: JVX98_05485.
5) L-Pipecolate <=> (S)-2,3,4,5-Tetrahydropyridine-2-carboxylate. (S)-2,3,4,5-Tetrahydropyridine-2-carboxylate <=> L-Pipecolate (R08414). Catalysed by L-pipecolate oxidase: JVX98_08570.
6) (S)-2,3,4,5-Tetrahydropyridine-2-carboxylate <=> L-2-Aminoadipate 6-semialdehyde. Reaction R02317. No gene is listed for this step.
7) L-2-Aminoadipate 6-semialdehyde <=> L-2-Aminoadipate (R13037). Catalysed by L-aminoadipate-semialdehyde dehydrogenase: JVX98_22805.
8) L-2-Aminoadipate <=> 2-Oxoadipate. Reaction R01939. No gene is listed for this step.
9) 2-Oxoadipate <=> (R)-2-Hydroxyglutarate. 2-Oxoadipate + Oxygen <=> (R)-2-Hydroxyglutarate + CO2 (R13011, EC 1.13.11.93). Catalysed by 2-oxoadipate dioxygenase/decarboxylase: JVX98_22815.
10) (R)-2-Hydroxyglutarate <=> 2-Oxoglutarate. Reaction R13036. No gene is listed for this step.
11) 2-Oxoglutarate <=> Succinate. Reaction R12216. No gene is listed for this step.

## NAD biosynthesis, tryptophan => quinolinate => NAD (module M00912, partly present)
1) L-Tryptophan <=> L-Formylkynurenine. L-Tryptophan + Oxygen <=> L-Formylkynurenine (R00678, EC 1.13.11.11). Catalysed by tryptophan 2,3-dioxygenase: kynA (JVX98_29875).
2) L-Formylkynurenine <=> L-Kynurenine. Reaction R01959. No gene is listed for this step.
3) L-Kynurenine <=> 3-Hydroxy-L-kynurenine. Reaction R01960. No gene is listed for this step.
4) 3-Hydroxy-L-kynurenine <=> 3-Hydroxyanthranilate. 3-Hydroxy-L-kynurenine + H2O <=> 3-Hydroxyanthranilate + L-Alanine (R02668, EC 3.7.1.3). Catalysed by kynureninase: kynU (JVX98_29310), kynU (JVX98_29840).
5) 3-Hydroxyanthranilate <=> 2-Amino-3-carboxymuconate semialdehyde. 3-Hydroxyanthranilate + Oxygen <=> 2-Amino-3-carboxymuconate semialdehyde (R02665, EC 1.13.11.6). Catalysed by 3-hydroxyanthranilate 3,4-dioxygenase: JVX98_29330.
6) 2-Amino-3-carboxymuconate semialdehyde <=> Quinolinate. Quinolinate + H2O <=> 2-Amino-3-carboxymuconate semialdehyde (R04293). Non-enzymatic.
7) Quinolinate <=> Nicotinate D-ribonucleotide. Reaction R03348 (nadC), as in step 3 of module M00115.
8) Nicotinate D-ribonucleotide <=> Deamino-NAD+. Reaction R03005 (JVX98_23510), as in step 4 of module M00115.
9) Deamino-NAD+ <=> NAD+. Reaction R00189 (nadE, JVX98_11750), as in step 5 of module M00115.

## Petrobactin biosynthesis, spermidine => petrobactin (module M01060, partly present)
1) 3-Dehydroshikimate <=> 3,4-Dihydroxybenzoate. 3-Dehydroshikimate <=> 3,4-Dihydroxybenzoate + H2O (R01627, EC 4.2.1.118). Catalysed by 3-dehydroshikimate dehydratase: JVX98_04505; 3-dehydroshikimate dehydratase: JVX98_28585.
2) 3,4-Dihydroxybenzoate <=> (3,4-Dihydroxybenzoyl)adenylate. ATP + 3,4-Dihydroxybenzoate <=> Diphosphate + (3,4-Dihydroxybenzoyl)adenylate (R12576, EC 6.2.1.62). Catalysed by 3,4-dihydroxybenzoate---[aryl-carrier protein] ligase: JVX98_04515.
3) (3,4-Dihydroxybenzoyl)adenylate <=> 3,4-Dihydroxybenzoyl-[aryl-carrier protein]. (3,4-Dihydroxybenzoyl)adenylate + Aryl-carrier protein <=> AMP + 3,4-Dihydroxybenzoyl-[aryl-carrier protein] (R12577, EC 6.2.1.62). Catalysed by 3,4-dihydroxybenzoate---[aryl-carrier protein] ligase: JVX98_04515.
4) New starting compound: Spermidine + Citrate <=> N-Citryl-spermidine. Spermidine + Citrate + ATP <=> N-Citryl-spermidine + AMP + Diphosphate (R12596, EC 6.3.2.-). Catalysed by spermidine-citrate ligase: JVX98_04525.
5) N-Citryl-spermidine <=> N8,N'8-Citryl-bis(spermidine). N-Citryl-spermidine + Spermidine + ATP <=> N8,N'8-Citryl-bis(spermidine) + AMP + Diphosphate (R12598, EC 6.3.2.-). Catalysed by 3,4-dihydroxybenzoyl-citryl-spermidine/N-citryl-spermidine--spermidine ligase: JVX98_04520.
6) N8,N'8-Citryl-bis(spermidine) <=> N1-(3,4-Dihydroxybenzoyl)-N8,N'8-citryl-bis(spermidine). N8,N'8-Citryl-bis(spermidine) + 3,4-Dihydroxybenzoyl-[aryl-carrier protein] <=> N1-(3,4-Dihydroxybenzoyl)-N8,N'8-citryl-bis(spermidine) + Aryl-carrier protein (R12600). Catalysed by petrobactin synthase: JVX98_04510.
7) From the product of step 4: N-Citryl-spermidine + 3,4-Dihydroxybenzoyl-[aryl-carrier protein] <=> N1-(3,4-Dihydroxybenzoyl)-N8-citryl spermidine. N-Citryl-spermidine + 3,4-Dihydroxybenzoyl-[aryl-carrier protein] <=> N1-(3,4-Dihydroxybenzoyl)-N8-citryl spermidine + Aryl-carrier protein (R12597). Catalysed by petrobactin synthase: JVX98_04510.
8) N1-(3,4-Dihydroxybenzoyl)-N8-citryl spermidine <=> N1-(3,4-Dihydroxybenzoyl)-N8,N'8-citryl-bis(spermidine). N1-(3,4-Dihydroxybenzoyl)-N8-citryl spermidine + Spermidine + ATP <=> N1-(3,4-Dihydroxybenzoyl)-N8,N'8-citryl-bis(spermidine) + AMP + Diphosphate (R12599, EC 6.3.2.-). Catalysed by 3,4-dihydroxybenzoyl-citryl-spermidine/N-citryl-spermidine--spermidine ligase: JVX98_04520.
9) N1-(3,4-Dihydroxybenzoyl)-N8,N'8-citryl-bis(spermidine) <=> Petrobactin. N1-(3,4-Dihydroxybenzoyl)-N8,N'8-citryl-bis(spermidine) + 3,4-Dihydroxybenzoyl-[aryl-carrier protein] <=> Petrobactin + Aryl-carrier protein (R12601). Catalysed by petrobactin synthase: JVX98_04510.

## Pyridoxal phosphate biosynthesis, erythrose-4P => pyridoxal-P (module M00124, partly present)
1) D-Erythrose 4-phosphate <=> 4-Phospho-D-erythronate. Reaction R01825. No gene is listed for this step.
2) 4-Phospho-D-erythronate <=> 2-Oxo-3-hydroxy-4-phosphobutanoate. Reaction R04210. No gene is listed for this step.
3) 2-Oxo-3-hydroxy-4-phosphobutanoate <=> O-Phospho-4-hydroxy-L-threonine. O-Phospho-4-hydroxy-L-threonine + 2-Oxoglutarate <=> 2-Oxo-3-hydroxy-4-phosphobutanoate + L-Glutamate (R05085, EC 2.6.1.52). Catalysed by phosphoserine aminotransferase: JVX98_25570.
4) O-Phospho-4-hydroxy-L-threonine <=> 2-Amino-3-oxo-4-phosphonooxybutyrate. O-Phospho-4-hydroxy-L-threonine + NAD+ <=> 2-Amino-3-oxo-4-phosphonooxybutyrate + NADH + H+ (R05681, EC 1.1.1.262). Catalysed by 4-hydroxythreonine-4-phosphate dehydrogenase: JVX98_06985, pdxA (JVX98_16220).
5) 2-Amino-3-oxo-4-phosphonooxybutyrate <=> 3-Amino-2-oxopropyl phosphate. 2-Amino-3-oxo-4-phosphonooxybutyrate <=> 3-Amino-2-oxopropyl phosphate + CO2 (R07406, EC 1.1.1.262). Catalysed by 4-hydroxythreonine-4-phosphate dehydrogenase: JVX98_06985, pdxA.
6) 3-Amino-2-oxopropyl phosphate <=> Pyridoxine phosphate. 3-Amino-2-oxopropyl phosphate + 1-Deoxy-D-xylulose 5-phosphate <=> Pyridoxine phosphate + Orthophosphate + 2 H2O (R05838, EC 2.6.99.2). Catalysed by pyridoxine 5-phosphate synthase: JVX98_09235.
7) Pyridoxine phosphate <=> Pyridoxal phosphate. Pyridoxine phosphate + Oxygen <=> Hydrogen peroxide + Pyridoxal phosphate (R00278, EC 1.4.3.5). Catalysed by pyridoxamine 5'-phosphate oxidase: pdxH (JVX98_17815).

## Purine degradation, xanthine => urea (module M00546, partly present)
1) Xanthine <=> Urate. Reaction R02103 (JVX98_28905, xdhA, xdhB), as in step 7 of module M00958.
2) Urate <=> 5-Hydroxyisourate. Urate + NADH + H+ + Oxygen <=> 5-Hydroxyisourate + NAD+ + H2O (R09514, EC 1.14.13.113). Catalysed by FAD-dependent urate hydroxylase: JVX98_06660.
3) 5-Hydroxyisourate <=> 5-Hydroxy-2-oxo-4-ureido-2,5-dihydro-1H-imidazole-5-carboxylate. 5-Hydroxyisourate + H2O <=> 5-Hydroxy-2-oxo-4-ureido-2,5-dihydro-1H-imidazole-5-carboxylate (R06601, EC 3.5.2.17). Catalysed by 5-hydroxyisourate hydrolase: uraH (JVX98_01975), uraH (JVX98_27390).
4) 5-Hydroxy-2-oxo-4-ureido-2,5-dihydro-1H-imidazole-5-carboxylate <=> (S)-Allantoin. Reaction R06604. No gene is listed for this step.
5) (S)-Allantoin <=> Allantoate. (S)-Allantoin + H2O <=> Allantoate (R02425, EC 3.5.2.5). Catalysed by allantoinase: JVX98_08330; allantoinase: puuE (JVX98_01980), puuE (JVX98_27375).
6) Allantoate <=> Urea. Allantoate + H2O <=> (S)-Ureidoglycolate + Urea (R02422, EC 3.5.3.4). Catalysed by allantoicase: alc (JVX98_01985).

## Thiamine biosynthesis, prokaryotes, AIR (+ DXP/glycine) => TMP/TPP (module M00895, partly present)
1) Sulfur-carrier protein <=> Adenylyl-[sulfur-carrier protein]. Reaction R07459. No gene is listed for this step.
2) Adenylyl-[sulfur-carrier protein] <=> Thiocarboxy-[sulfur-carrier protein]. Reaction R07461. No gene is listed for this step.
3) New starting compound: Glycine <=> Iminoglycine. Glycine + Oxygen <=> Iminoglycine + Hydrogen peroxide (R07463, EC 1.4.3.19). Catalysed by glycine oxidase: thiO (JVX98_05600), JVX98_27355.
4) 1-Deoxy-D-xylulose 5-phosphate + Iminoglycine + Thiocarboxy-[sulfur-carrier protein] <=> 2-[(2R,5Z)-2-Carboxy-4-methylthiazol-5(2H)-ylidene]ethyl phosphate. 1-Deoxy-D-xylulose 5-phosphate + Iminoglycine + Thiocarboxy-[sulfur-carrier protein] <=> 2-[(2R,5Z)-2-Carboxy-4-methylthiazol-5(2H)-ylidene]ethyl phosphate + Sulfur-carrier protein + 2 H2O (R10247, EC 2.8.1.10). Catalysed by thiazole synthase: JVX98_05590.
5) 2-[(2R,5Z)-2-Carboxy-4-methylthiazol-5(2H)-ylidene]ethyl phosphate <=> 2-(2-Carboxy-4-methylthiazol-5-yl)ethyl phosphate. Reaction R09977. No gene is listed for this step.
6) New starting compound: Aminoimidazole ribotide <=> 4-Amino-2-methyl-5-(phosphooxymethyl)pyrimidine. Aminoimidazole ribotide + S-Adenosyl-L-methionine <=> 4-Amino-2-methyl-5-(phosphooxymethyl)pyrimidine + 5'-Deoxyadenosine + L-Methionine + Formate + CO (R03472, EC 4.1.99.17). Catalysed by phosphomethylpyrimidine synthase: thiC (JVX98_06205).
7) 4-Amino-2-methyl-5-(phosphooxymethyl)pyrimidine <=> 4-Amino-5-hydroxymethyl-2-methylpyrimidine diphosphate. ATP + 4-Amino-2-methyl-5-(phosphooxymethyl)pyrimidine <=> ADP + 4-Amino-5-hydroxymethyl-2-methylpyrimidine diphosphate (R04509, EC 2.7.4.7). Catalysed by hydroxymethylpyrimidine/phosphomethylpyrimidine kinase: thiD (JVX98_07750).
8) 4-Amino-5-hydroxymethyl-2-methylpyrimidine diphosphate + 2-(2-Carboxy-4-methylthiazol-5-yl)ethyl phosphate <=> Thiamin monophosphate. 4-Amino-5-hydroxymethyl-2-methylpyrimidine diphosphate + 2-(2-Carboxy-4-methylthiazol-5-yl)ethyl phosphate <=> Thiamin monophosphate + Diphosphate + CO2 (R10712, EC 2.5.1.3). Catalysed by thiamine-phosphate pyrophosphorylase: JVX98_05585, JVX98_25265.
9) Thiamin monophosphate <=> Thiamin diphosphate. Reaction R00617. No gene is listed for this step.

## Methylcitrate cycle (module M00982, partly present)
1) Oxaloacetate + Propanoyl-CoA <=> 2-Methylcitrate. Reaction R00931. No gene is listed for this step.
2) 2-Methylcitrate <=> 2-Methyl-trans-aconitate. Reaction R11263. No gene is listed for this step.
3) 2-Methyl-trans-aconitate <=> (Z)-But-2-ene-1,2,3-tricarboxylate. Reaction R11264. No gene is listed for this step.
4) (Z)-But-2-ene-1,2,3-tricarboxylate <=> (2S,3R)-3-Hydroxybutane-1,2,3-tricarboxylate. (2S,3R)-3-Hydroxybutane-1,2,3-tricarboxylate <=> (Z)-But-2-ene-1,2,3-tricarboxylate + H2O (R04425, EC 4.2.1.99). Catalysed by aconitate hydratase A / 2-methylisocitrate dehydratase: acnA.
5) (2S,3R)-3-Hydroxybutane-1,2,3-tricarboxylate <=> Succinate. (2S,3R)-3-Hydroxybutane-1,2,3-tricarboxylate <=> Pyruvate + Succinate (R00409, EC 4.1.3.30). Catalysed by isocitrate/methylisocitrate lyase: aceA.
6) Succinate <=> Fumarate. Reaction R02164 (JVX98_23720, JVX98_23725, sdhC, sdhD), as in step 8 of module M00009.
7) Fumarate <=> (S)-Malate. Reaction R01082 (fumC), as in step 9 of module M00009.
8) (S)-Malate <=> Oxaloacetate. Reaction R00342 (mdh), as in step 10 of module M00009.

## GABA (gamma-Aminobutyrate) shunt (module M00027, partly present)
1) L-Glutamate <=> 4-Aminobutanoate. Reaction R00261. No gene is listed for this step.
2) 4-Aminobutanoate <=> Succinate semialdehyde. 4-Aminobutanoate + 2-Oxoglutarate <=> Succinate semialdehyde + L-Glutamate (R01648, EC 2.6.1.19). Catalysed by 4-aminobutyrate aminotransferase: JVX98_01415. Alternatively: 4-Aminobutanoate + Pyruvate <=> Succinate semialdehyde + L-Alanine (R10178, EC 2.6.1.96). Catalysed by 4-aminobutyrate---pyruvate transaminase: JVX98_29060.
3) Succinate semialdehyde <=> Succinate. Succinate semialdehyde + NAD+ + H2O <=> Succinate + NADH + H+ (R00713, EC 1.2.1.16). Catalysed by succinate-semialdehyde dehydrogenase / glutarate-semialdehyde dehydrogenase: JVX98_01420, gabD (JVX98_22460), JVX98_29315, JVX98_30815. Alternatively: Succinate semialdehyde + NADP+ + H2O <=> Succinate + NADPH + H+ (R00714, EC 1.2.1.16, 1.2.1.79). Catalysed by succinate-semialdehyde dehydrogenase / glutarate-semialdehyde dehydrogenase: JVX98_01420, gabD, JVX98_29315, JVX98_30815.

## Pantothenate biosynthesis, valine/L-aspartate => pantothenate (module M00119, partly present)
1) L-Valine <=> 3-Methyl-2-oxobutanoic acid. Reaction R01214 (JVX98_17215, JVX98_27950), as in step 5 of module M00019.
2) 3-Methyl-2-oxobutanoic acid <=> 2-Dehydropantoate. 5,10-Methylenetetrahydrofolate + 3-Methyl-2-oxobutanoic acid + H2O <=> Tetrahydrofolate + 2-Dehydropantoate (R01226, EC 2.1.2.11). Catalysed by 3-methyl-2-oxobutanoate hydroxymethyltransferase: JVX98_07535, panB (JVX98_08850).
3) 2-Dehydropantoate <=> (R)-Pantoate. Reaction R02472. No gene is listed for this step.
4) New starting compound: L-Aspartate <=> beta-Alanine. L-Aspartate <=> beta-Alanine + CO2 (R00489, EC 4.1.1.11). Catalysed by aspartate 1-decarboxylase: JVX98_13850.
5) (R)-Pantoate + beta-Alanine <=> Pantothenate. ATP + (R)-Pantoate + beta-Alanine <=> AMP + Diphosphate + Pantothenate (R02473, EC 6.3.2.1). Catalysed by pantoate--beta-alanine ligase: JVX98_08845.

## Assimilatory sulfate reduction, sulfate => H2S (module M00176, partly present)
1) Sulfate <=> Adenylyl sulfate. ATP + Sulfate <=> Diphosphate + Adenylyl sulfate (R00529, EC 2.7.7.4). Catalysed by bifunctional enzyme CysN/CysC: cysN (JVX98_07280); sulfate adenylyltransferase subunit 1: cysN (JVX98_17475); sulfate adenylyltransferase subunit 2: cysD (JVX98_07285), cysD (JVX98_17470).
2) Adenylyl sulfate <=> 3'-Phosphoadenylyl sulfate. ATP + Adenylyl sulfate <=> ADP + 3'-Phosphoadenylyl sulfate (R00509, EC 2.7.1.25). Catalysed by bifunctional enzyme CysN/CysC: cysN.
3) 3'-Phosphoadenylyl sulfate <=> Sulfite. Thioredoxin + 3'-Phosphoadenylyl sulfate <=> Thioredoxin disulfide + Sulfite + Adenosine 3',5'-bisphosphate (R02021, EC 1.8.4.8). Catalysed by phosphoadenosine phosphosulfate reductase: JVX98_17465.
4) Sulfite <=> Hydrogen sulfide. Hydrogen sulfide + 3 NADP+ + 3 H2O <=> Sulfite + 3 NADPH + 3 H+ (R00858, EC 1.8.1.2). Catalysed by sulfite reductase (NADPH) hemoprotein beta-component: JVX98_14435.

## Proline metabolism (module M00972, partly present)
1) L-Ornithine <=> L-Glutamate 5-semialdehyde. L-Ornithine + 2-Oxoglutarate <=> L-Glutamate 5-semialdehyde + L-Glutamate (R00667, EC 2.6.1.13). Catalysed by ornithine--oxo-acid transaminase: JVX98_24030.
